One subsystem of Pseudomonas_A_stutzeri_MAG_01_testmultiplegenomes (TheMEMOLab/SalmonMicrobialGenomeAtlas_SMGA), a genome-scale metabolic model of an organism or community that the file does not name: 8 reactions and 6 genes.
The model file names no subsystems; reactions are grouped by the subsystem or pathway that their identifiers have in BiGG, VMH, KEGG or MetaCyc, so a group may be only a fragment of its pathway.

reaction | equation | compartment | EC | gene rule | PMID
biotin synthase | 2 S-Adenosyl-L-methionine + L-Cysteine + Dethiobiotin => 2 L-Methionine + L-Alanine + 2 5'-Deoxyadenosine + Biotin | cytosol | 2.8.1.6 | Pseudomonas_A_stutzeri_MAG_01__testmultiplegenomes.RAST.CDS.2473 | -
3 oxo glutaryl acp methyl ester synthase | Malonyl-[acyl-carrier protein] + Malonyl-acp-methyl-ester <=> CO2 + ACP + 3-Ketoglutaryl-ACP-methyl-ester | cytosol | - | Pseudomonas_A_stutzeri_MAG_01__testmultiplegenomes.RAST.CDS.2203 or Pseudomonas_A_stutzeri_MAG_01__testmultiplegenomes.RAST.CDS.2007 | -
3 oxo glutaryl acp methyl ester reductase | H+ + NADPH + 3-Ketoglutaryl-ACP-methyl-ester <=> NADP+ + 3-Hydroxyglutaryl-ACP-methyl-ester | cytosol | 1.1.1.100 | Pseudomonas_A_stutzeri_MAG_01__testmultiplegenomes.RAST.CDS.2005 | -
RXN 11477c | 3-Hydroxyglutaryl-ACP-methyl-ester => H2O + Enoylglutaryl-ACP-methyl-esters | cytosol | 4.2.1.59 | Pseudomonas_A_stutzeri_MAG_01__testmultiplegenomes.RAST.CDS.2672 | -
RXN 11478c | H+ + NADPH + Enoylglutaryl-ACP-methyl-esters <=> NADP+ + Glutaryl-ACP-methyl-esters | cytosol | 1.3.1.10 | Pseudomonas_A_stutzeri_MAG_01__testmultiplegenomes.RAST.CDS.3627 | -
RXN 11479c | Malonyl-[acyl-carrier protein] + Glutaryl-ACP-methyl-esters => CO2 + ACP + 3-Ketopimeloyl-ACP-methyl-esters | cytosol | 2.3.1.41 | Pseudomonas_A_stutzeri_MAG_01__testmultiplegenomes.RAST.CDS.2203 | -
3 oxo pimeloyl acp methyl ester reductase | H+ + NADPH + 3-Ketopimeloyl-ACP-methyl-esters <=> NADP+ + 3-hydroxypimeloyl-ACP-methyl-esters | cytosol | 1.1.1.100 | Pseudomonas_A_stutzeri_MAG_01__testmultiplegenomes.RAST.CDS.2005 | -
RXN 11481c | 3-hydroxypimeloyl-ACP-methyl-esters => H2O + Enoylpimeloyl-ACP-methyl-esters | cytosol | 4.2.1.59 | Pseudomonas_A_stutzeri_MAG_01__testmultiplegenomes.RAST.CDS.2672 | -

Subsystem: biotin biosynthesis I